# Riboflavin metabolism - Rippkaea orientalis PCC 8802
KEGG pathway cyh00740
Organism: Rippkaea orientalis PCC 8802 (Prokaryotes > Bacteria > Cyanobacteriota > Rippkaea)
Projected from a reference pathway through KEGG orthologs, so not all of it need apply to this organism.
Class: Metabolism > Metabolism of cofactors and vitamins

Riboflavin biosynthesis, plants and bacteria, GTP => riboflavin/FMN/FAD (module M00125, partly present)
(1) GTP => 2,5-Diamino-6-(5-phospho-D-ribosylamino)pyrimidin-4(3H)-one. GTP + 4 H2O <=> Formate + 2,5-Diamino-6-(5-phospho-D-ribosylamino)pyrimidin-4(3H)-one + 2 Orthophosphate (R00425, EC 3.5.4.25). Catalysed by 3,4-dihydroxy 2-butanone 4-phosphate synthase / GTP cyclohydrolase II: Cyan8802_2677.
(2) 2,5-Diamino-6-(5-phospho-D-ribosylamino)pyrimidin-4(3H)-one => 5-Amino-6-(5'-phosphoribosylamino)uracil. 2,5-Diamino-6-(5-phospho-D-ribosylamino)pyrimidin-4(3H)-one + H2O <=> 5-Amino-6-(5'-phosphoribosylamino)uracil + Ammonia (R03459, EC 3.5.4.26). Catalysed by diaminohydroxyphosphoribosylaminopyrimidine deaminase / 5-amino-6-(5-phosphoribosylamino)uracil reductase: Cyan8802_1260.
(3) 5-Amino-6-(5'-phosphoribosylamino)uracil => 5-Amino-6-(5'-phospho-D-ribitylamino)uracil. 5-Amino-6-(5'-phospho-D-ribitylamino)uracil + NADP+ <=> 5-Amino-6-(5'-phosphoribosylamino)uracil + NADPH + H+ (R03458, EC 1.1.1.193). Catalysed by diaminohydroxyphosphoribosylaminopyrimidine deaminase / 5-amino-6-(5-phosphoribosylamino)uracil reductase: Cyan8802_1260.
(4) 5-Amino-6-(5'-phospho-D-ribitylamino)uracil => 5-Amino-6-(1-D-ribitylamino)uracil. Reaction R07280. No gene is listed for this step.
(5) New starting compound: D-Ribulose 5-phosphate => L-3,4-Dihydroxybutan-2-one 4-phosphate. D-Ribulose 5-phosphate <=> L-3,4-Dihydroxybutan-2-one 4-phosphate + Formate (R07281, EC 4.1.99.12). Catalysed by 3,4-dihydroxy 2-butanone 4-phosphate synthase / GTP cyclohydrolase II: Cyan8802_2677.
(6) 5-Amino-6-(1-D-ribitylamino)uracil + L-3,4-Dihydroxybutan-2-one 4-phosphate => 6,7-Dimethyl-8-(D-ribityl)lumazine. 5-Amino-6-(1-D-ribitylamino)uracil + L-3,4-Dihydroxybutan-2-one 4-phosphate <=> 6,7-Dimethyl-8-(D-ribityl)lumazine + 2 H2O + Orthophosphate (R04457, EC 2.5.1.78). Catalysed by 6,7-dimethyl-8-ribityllumazine synthase: Cyan8802_3636.
(7) 6,7-Dimethyl-8-(D-ribityl)lumazine => Riboflavin. 2 6,7-Dimethyl-8-(D-ribityl)lumazine <=> Riboflavin + 5-Amino-6-(1-D-ribitylamino)uracil (R00066, EC 2.5.1.9). Catalysed by riboflavin synthase: Cyan8802_1250.
(8) Riboflavin => FMN. ATP + Riboflavin <=> ADP + FMN (R00549, EC 2.7.1.26). Catalysed by riboflavin kinase / FMN adenylyltransferase: Cyan8802_2123.
(9) FMN => FAD. ATP + FMN <=> Diphosphate + FAD (R00161, EC 2.7.7.2). Catalysed by riboflavin kinase / FMN adenylyltransferase: Cyan8802_2123.

Further reactions
Dimethylallyl phosphate + Reduced FMN => Prenylated FMNH2. Dimethylallyl phosphate + Reduced FMN <=> Prenylated FMNH2 + Orthophosphate (R11225, EC 2.5.1.129). Catalysed by flavin prenyltransferase: Cyan8802_3777.
Dimethylallyl diphosphate => Dimethylallyl phosphate. Dimethylallyl diphosphate + H2O <=> Dimethylallyl phosphate + Orthophosphate (R12896, EC 3.6.1.-). Catalysed by ADP-ribose diphosphatase: Cyan8802_1466, Cyan8802_1221.
